Folate Metabolism in Escherichia fergusonii ATCC 35469
Subsystem of Escherichia fergusonii ATCC 35469 (cgj-tang/MAMBO_MCMC_run), a genome-scale metabolic model of Escherichia fergusonii ATCC 35469. It holds 17 reactions and 15 genes.
The model file names no subsystems; reactions are grouped by the subsystem or pathway that their identifiers have in BiGG, VMH, KEGG or MetaCyc, so a group may be only a fragment of its pathway.

reaction | equation | compartment | EC | gene rule | PMID
alkaline phosphatase (Dihydroneopterin) | 7,8-dihydroneopterin 3'-triphosphate(4-) + 3 H2O → Dihydroneopterin + 2 H+ + 3 phosphate | cytosol | 3.1.3.1 | g.2499.peg.1047 [g53] | -
dihydroneopterin aldolase | Dihydroneopterin → 6-hydroxymethyl dihydropterin + glycolaldehyde | cytosol | 4.1.2.25 | 585054.5.peg.2903 [g371] | -
dihydrofolate reductase | 7,8-Dihydrofolate + NADP+ ⇌ Folate + NADPH | cytosol | 1.5.1.3 | g.2499.peg.901 [g362] or g.2499.peg.3688 [g363] or g.2499.peg.3865 [g364] | -
aminomethyltransferase | 5-formyltetrahydrofolate(2-) + H+ ⇌ H2O + 5,10-Methenyltetrahydrofolate | cytosol | - | g.2499.peg.3201 [g473] | -
methenyltetrahydrofolate cyclohydrolase | H2O + 5,10-Methenyltetrahydrofolate ⇌ 10-Formyltetrahydrofolate + H+ | cytosol | 3.5.4.9 | g.2499.peg.3640 [g334] and g.2499.peg.3640 [g334] | -
folylpolyglutamate synthetase (10fthf) | 10-Formyltetrahydrofolate + ATP + 4 L-glutamate(1-) → 10-formyltetrahydrofolate-[Glu](5) + ADP + 3 H2O + H+ + phosphate | cytosol | 6.3.2.17 | g.2499.peg.4113 [g475] and g.2499.peg.4113 [g475] | -
formyltetrahydrofolate deformylase | 10-Formyltetrahydrofolate + H2O → Formate + H+ + 5,6,7,8-Tetrahydrofolate | cytosol | 3.5.1.10 | g.2499.peg.935 [g490] | -
folylpolyglutamate synthetase | ATP + 4 L-glutamate(1-) + 5,6,7,8-Tetrahydrofolate → pentaglutamyl folate (THF) + ADP + 3 H2O + H+ + phosphate | cytosol | 6.3.2.17 | 585054.5.peg.814 [g368] | -
TetrahydrofolateL-glutamate gamma-ligase (ADP-forming) | ATP + L-glutamate(1-) + 5,6,7,8-Tetrahydrofolate → ADP + H+ + phosphate + Tetrahydrofolyl-[Glu](2) | cytosol | 6.3.2.17 | g.2499.peg.4113 [g475] and g.2499.peg.4113 [g475] | -
Glutamate formiminotransferase (EC 2.1.2.5) @ Glutamate formyltransferase | 5-Formiminotetrahydrofolate + L-glutamate(1-) ⇌ N-Formimidoyl-L-glutamate + H+ + 5,6,7,8-Tetrahydrofolate | cytosol | 2.1.2.5 | g.2499.peg.2135 [g566] | -
Glycine Cleavage System | Glycine + NAD+ + 5,6,7,8-Tetrahydrofolate → CO2 + 5,10-Methylenetetrahydrofolate + NADH + Ammonium | cytosol | 2.1.2.10 | g.2499.peg.3201 [g473] | -
methylenetetrahydrofolate reductase NADPH2 | 5-Methyltetrahydrofolate + NADP+ ⇌ 2 H+ + 5,10-Methylenetetrahydrofolate + NADPH | cytosol | 1.5.1.20 | g.2499.peg.2642 [g757] | -
methylenetetrahydrofolate dehydrogenase (NADP) | 5,10-Methylenetetrahydrofolate + NADP+ ⇌ 5,10-Methenyltetrahydrofolate + NADPH | cytosol | 1.5.1.5 | g.2499.peg.3640 [g334] and g.2499.peg.3640 [g334] | -
5-methyltetrahydrofolate:NAD+ oxidoreductase One carbon pool by folate / Methane metabolism EC:1.5.1.20 | 5-Methyltetrahydrofolate + NAD+ ⇌ 2 H+ + 5,10-Methylenetetrahydrofolate + NADH | cytosol | 1.5.1.20 | g.2499.peg.2642 [g757] | -
5-formethyltetrahydrofolate cyclo-ligase | 5-formyltetrahydrofolate(2-) + ATP → ADP + 5,10-Methenyltetrahydrofolate + phosphate | cytosol | 6.3.3.2 | g.2499.peg.1302 [g489] | -
2-amino-4-hydroxy-6-hydroxymethyldihydropteridine diphosphokinase | 2-Amino-4-hydroxy-6-hydroxymethyl-7,8-dihydropteridine + ATP → 2-Amino-4-hydroxy-6-hydroxymethyl-7,8-dihydropteridine diphosphate + AMP + H+ | cytosol | 2.7.6.3 | g.2499.peg.636 [g643] | -
dihydropteroate synthase | 2-Amino-4-hydroxy-6-hydroxymethyl-7,8-dihydropteridine diphosphate + 4-Aminobenzoate → Dihydropteroate + Diphosphate | cytosol | 2.5.1.15 | g.2499.peg.2335 [g380] | -

Genes: g.2499.peg.1047, g.2499.peg.901, g.2499.peg.3688, g.2499.peg.3865, 585054.5.peg.2903, g.2499.peg.2335, g.2499.peg.3201, 585054.5.peg.814, g.2499.peg.4113, g.2499.peg.1302, g.2499.peg.935, g.2499.peg.2135, g.2499.peg.636, g.2499.peg.2642, g.2499.peg.3640